De Novo Triacylglycerol Biosynthesis TG(8:0/a-13:0/i-12:0) (SMP0037389, PW038292)

Organism: Homo sapiens
Category: Metabolic

Summary
A triglyceride (TG, triacylglycerol, TAG, or triacylglyceride) is an ester derived from glycerol and three fatty acids. Triglycerides are the main constituents of body fat in humans and other animals, as well as vegetable fat. They are also present in the blood to enable the bidirectional transference of adipose fat and blood glucose from the liver, and are a major component of human skin oils. (Wikipedia) De novo biosynthesis of triglycerides is also known as the phosphatidic acid pathway, and it is mainly associated with the liver and adipose tissue. All membrane-localized enzymes are coloured dark green in the image. First, dihydroxyacetone phosphate (or glycerone phosphate) from glycolysis is used by the cytosolic enzyme glycerol-3-phosphate dehydrogenase [NAD(+)] to synthesize sn-glycerol 3-phosphate. Second, the mitochondrial outer membrane enzyme glycerol-3-phosphate acyltransferase esterifies an acyl-group to the sn-1 position of sn-glycerol 3-phosphate to form 1-acyl-sn-glycerol 3-phosphate (lysophosphatidic acid or LPA). The next three steps are localized to the endoplasmic reticulum membrane. The enzyme 1-acyl-sn-glycerol-3-phosphate acyltransferase converts LPA into phosphatidic acid (1,2-diacyl-sn-glycerol 3-phosphate) by esterifying an acyl-group to the sn-2 position of the glycerol backbone. Next, magnesium-dependent phosphatidate phosphatase catalyzes the conversion of phosphatidic acid into diacylglycerol. Last, the enzyme diacylglycerol O-acyltransferase synthesizes triacylglycerol from diacylglycerol and a fatty acyl-CoA.

Reactions
1. NADH + Dihydroxyacetone phosphate + Hydrogen Ion => NAD + Glycerol 3-phosphate; catalysed by Glycerol-3-phosphate dehydrogenase [NAD(+)], cytoplasmic (GPD1)
2. Octanoyl-CoA + Glycerol 3-phosphate => Coenzyme A + LPA(8:0/0:0); catalysed by Glycerol-3-phosphate acyltransferase 1, mitochondrial (GPAM)
3. LPA(8:0/0:0) + Anteisotridecanoyl-CoA => Coenzyme A + PA(8:0/a-13:0); catalysed by 1-acyl-sn-glycerol-3-phosphate acyltransferase alpha (AGPAT1)
4. Water + PA(8:0/a-13:0) => DG(8:0/a-13:0/0:0) + Phosphate; catalysed by Phosphatidate phosphatase LPIN1 (LPIN1)
5. DG(8:0/a-13:0/0:0) + Isododecanoyl-CoA => Coenzyme A + TG(8:0/a-13:0/i-12:0); catalysed by Diacylglycerol O-acyltransferase 1 (DGAT1)

Linked pathways
Glycolysis via Dihydroxyacetone phosphate

Proteins
Glycerol-3-phosphate acyltransferase 1, mitochondrial (GPAM, Q9HCL2); Glycerol-3-phosphate dehydrogenase [NAD(+)], cytoplasmic (GPD1, P21695); 1-acyl-sn-glycerol-3-phosphate acyltransferase alpha (AGPAT1, Q99943); Diacylglycerol O-acyltransferase 1 (DGAT1, O75907); Phosphatidate phosphatase LPIN1 (LPIN1, Q14693)

Metabolites
Anteisotridecanoyl-CoA; Coenzyme A; DG(8:0/a-13:0/0:0); Dihydroxyacetone phosphate; Glycerol 3-phosphate; Hydrogen Ion; Isododecanoyl-CoA; LPA(8:0/0:0); NAD; NADH; Octanoyl-CoA; PA(8:0/a-13:0); Phosphate; TG(8:0/a-13:0/i-12:0); Water

References
PMID 18238778, PMID 21873652, PMID 16214399, PMID 8944226, PMID 24549054, PMID 7772607, PMID 14702039, PMID 17974005